iGbb08 (igorshribeiro/dissertacao-ufma): Methylglyoxal Metabolism
Organism: an organism or community that the file does not name
4 reactions and 5 genes.
The model file names no subsystems; reactions are grouped by the subsystem or pathway that their identifiers have in BiGG, VMH, KEGG or MetaCyc, so a group may be only a fragment of its pathway.

1. Methylglyoxal synthase (MGSA), EC 4.2.3.3
   Dihydroxyacetone phosphate -> Methylglyoxal + Phosphate  (cytosol)
   Genes: MBL1208688_1 (can also be spontaneous)

2. Aldose reductase (methylglyoxal) (ALR2), EC 1.1.1.-
   H+ + Methylglyoxal + NADPH -> Acetol + NADP+  (cytosol)
   Genes: MBL1209671_1

3. Lactoylglutathione lyase (LGTHL), EC 4.4.1.5
   Reduced glutathione + Methylglyoxal -> (R)-S-Lactoylglutathione  (cytosol)
   Genes: MBL1209759_1

4. Hydroxyacylglutathione hydrolase (GLYOX), EC 3.1.2.6
   H2O + (R)-S-Lactoylglutathione -> Reduced glutathione + H+ + D-Lactate  (cytosol)
   Genes: MBL1209401_1 or MBL1211487_1